One subsystem of Lactobacillus paracasei strain 1316.rep2_LPAR (Tjmoutinho/Lactobacillus), a genome-scale metabolic model of Lacticaseibacillus paracasei: 11 reactions and 13 genes.
The model file names no subsystems; reactions are grouped by the subsystem or pathway that their identifiers have in BiGG, VMH, KEGG or MetaCyc, so a group may be only a fragment of its pathway.

- ATP + Glucose-1-phosphate <-> PPi + ADPglucose in the cytosol. ATP:alpha-D-glucose-1-phosphate adenylyltransferase (EC 2.7.7.27), encoded by 1597_._18_._peg_._2095 and 1597_._18_._peg_._2096.
- Phosphate + TRHL <-> D-Glucose + beta-D-Glucose 1-phosphate in the cytosol. alpha,alpha-Trehalose:orthophosphate beta-D-glucosyltransferase (EC 2.4.1.64), encoded by 1597_._18_._peg_._2892.
- Phosphate + Maltose <-> D-Glucose + beta-D-Glucose 1-phosphate in the cytosol. Maltose:phosphate 1-beta-D-glucosyltransferase (EC 2.4.1.8), encoded by 1597_._18_._peg_._2892.
- H2O + Trehalose 6-phosphate <-> D-Glucose + D-glucose-6-phosphate in the cytosol. alpha,alpha-Trehalose-6-phosphate phosphoglucohydrolase (EC 3.2.1.122, 3.2.1.93), encoded by 1597_._18_._peg_._1168 or 1597_._18_._peg_._1675 or 1597_._18_._peg_._2780.
- H2O + Amylotriose <-> D-Glucose + Maltose in the cytosol. Maltodextrin glucosidase (maltotriose) (EC 2.4.1.8, 3.2.1.20), encoded by 1597_._18_._peg_._2890.
- H2O + Maltose -> 2 D-Glucose in the cytosol. maltose glucohydrolase (EC 3.2.1.20), encoded by 1597_._18_._peg_._2890 or 1597_._18_._peg_._1673 or 1597_._18_._peg_._1705.
- beta-D-Glucose 1-phosphate <-> beta-D-Glucose 6-phosphate in the cytosol. beta-D-Glucose 1-phosphate 1,6-phosphomutase (EC 5.4.2.6), encoded by 1597_._18_._peg_._2893 or 1597_._18_._peg_._2893.
- H2O + CELB -> 2 beta-D-Glucose in the cytosol. cellobiose glucohydrolase (EC 3.2.1.21), encoded by 1597_._18_._peg_._801.
- H+ + Glucose-1-phosphate + 1,3-Bisphospho-D-glycerate <-> 3-Phosphoglycerate + alpha-D-glucose-1,6-biphosphate in the cytosol. 3-phospho-D-glyceroyl-phosphate:alpha-D-glucose-1-phosphate 6-phosphotransferase (EC 2.7.1.106), encoded by 1597_._18_._peg_._1938.
- H2O + maltose-6-phosphate -> D-Glucose + D-glucose-6-phosphate in the cytosol. Maltose-6'-phosphate 6-phosphoglucohydrolase (EC 3.2.1.122), encoded by 1597_._18_._peg_._407.
- H2O + CELB -> 2 D-Glucose in the cytosol. cellobiose glucohydrolase (EC 3.2.1.21, 3.2.1.74), encoded by 1597_._18_._peg_._801.

Subsystem: Starch and sucrose metabolism